1780380.0 (lanl/friendlyNets): Vitamin B6 metabolism
Organism: Eubacteriaceae bacterium CHKCI004
4 reactions and 3 genes.
The model file names no subsystems; reactions are grouped by the subsystem or pathway that their identifiers have in BiGG, VMH, KEGG or MetaCyc, so a group may be only a fragment of its pathway.

1. Pyridoxamine-5'-phosphate:oxygen oxidoreductase (deaminating), EC 1.4.3.5
   O2 + Pyridoxamine phosphate + H2O => Pyridoxal phosphate + H2O2 + NH3  (cytosol)
   Genes: MCL1802645.1

2. NAD-dependent threonine 4-phosphate dehydrogenase, EC 1.1.1.262
   4-(Phosphonooxy)-threonine + NAD <=> 2-Amino-3-oxo-4-phosphonooxybutyrate + NADH + H+  (cytosol)
   Genes: MCL1803166.1

3. O-Phospho-4-hydroxy-L-threonine phospho-lyase (adding water), EC 4.2.3.1
   H2O + 4-(Phosphonooxy)-threonine => 4-Hydroxy-L-threonine + Phosphate  (cytosol)
   Genes: MCL1803034.1

4. Pyridoxine 5-phosphate:oxygen oxidoreductase (deaminating), EC 1.4.3.5
   Pyridoxine phosphate + O2 => Pyridoxal phosphate + H2O2  (cytosol)
   Genes: MCL1802645.1

Genes: MCL1802645.1, MCL1803166.1, MCL1803034.1